Reactions with no subsystem in [Eubacterium] sulci (part 2 of 2)
Subsystem of 143393.0 (lanl/friendlyNets), a genome-scale metabolic model of [Eubacterium] sulci. It holds 210 reactions and 153 genes.

105. stearoyl-lipoteichoic acid synthesis (n=24), linked, N-acetylglucosamine substituted (rxn10309_c0), EC 2.7.8.-
   Stearoyllipoteichoic acid (n=24), linked, unsubstituted + 24 UDP-N-acetylglucosamine ⇌ Stearoyllipoteichoic acid (n=24), linked, N-acetyl-D-glucosamine + 24 UDP  (cytosol)
   Genes: MBF1130749.1

106. stearoyl-lipoteichoic acid synthesis (n=24), unlinked, D-alanine substituted (rxn10318_c0)
   24 ATP + 24 D-Alanine + Stearoyllipoteichoic acid (n=24), linked, unsubstituted → Stearoyllipoteichoic acid (n=24), linked, D-alanine substituted + 24 PPi + 24 AMP + 48 H+  (cytosol)
   Genes: MBF1131025.1

107. stearoyl-lipoteichoic acid synthesis (n=24), linked, glucose substituted (rxn10300_c0), EC 2.4.1.52
   24 UDP-glucose + Stearoyllipoteichoic acid (n=24), linked, unsubstituted → 24 UDP + Stearoyllipoteichoic acid (n=24), linked, glucose substituted  (cytosol)

108. Poly(glycerol-phosphate) alpha-glucosyltransferase (rxn10193_c0), EC 2.4.1.52
   45 UDP-glucose + Prenol-45n teichoic acid → 45 UDP + Prenol-45n teichoic acid-glucose substituted  (cytosol)

109. 1,4-alpha-glucan-branching enzyme (rxn05740_c0)
   Phosphate + Glycogen → Glucose-1-phosphate + glycogen(n-1)  (cytosol)

110. alpha-D-Glucose-1-phosphate:alpha-D-glucose-1-phosphate 4-alpha-D-glucosyltransferase (dephosphorylating) (rxn00703_c0), EC 2.4.1.139
   H2O + 2 Glucose-1-phosphate → 2 Phosphate + Maltose  (cytosol)

111. CDP-diacylglycerol synthetase (n-C14:1) (rxn08308_c0), EC 2.7.7.41
   1,2-ditetradec-7-enoyl-sn-glycerol 3-phosphate + CTP → CDP-1,2-ditetradec-7-enoylglycerol + PPi + H+  (cytosol)
   Genes: MBF1130943.1

112. 7-methyl-3-hydroxy-octanoyl-ACP hydro-lyase (rxn05390_c0), EC 4.2.1.0
   7-methyl-3-hydroxy-octanoyl-ACP ⇌ 7-methyl-trans-oct-2-enoyl-ACP + H2O  (cytosol)
   Genes: MBF1131508.1

113. NAD kinase (dTTP) (rxn10060_c0), EC 2.7.1.23
   TTP + NAD → dTDP + NADP + H+  (cytosol)
   Genes: MBF1130550.1

114. palmitoyl-lipoteichoic acid synthesis (n=24), linked, N-acetylglucosamine substituted (rxn10307_c0), EC 2.7.8.-
   Palmitoyllipoteichoic acid (n=24), linked, unsubstituted + 24 UDP-N-acetylglucosamine ⇌ Palmitoyllipoteichoic acid (n=24), linked, N-acetyl-D-glucosamine + 24 UDP  (cytosol)
   Genes: MBF1130749.1

115. methionyl aminopeptidase (rxn12638_c0)
   gly-pro-L + H2O → L-Proline + Glycine  (cytosol)
   Genes: MBF1130649.1 or MBF1130785.1 or MBF1130754.1

116. FACOAL150(anteiso) (rxn05248_c0), EC 6.2.1.3
   fa4 + ATP + CoA → fa4coa + PPi + AMP  (cytosol)
   Genes: MBF1130474.1 or MBF1131230.1

117. isotetradecanoyl-phosphatidate cytidylyltransferase (rxn10222_c0), EC 2.7.7.41
   1,2-diisotetradecanoyl-sn-glycerol 3-phosphate + CTP → CDP-1,2-diisotetradecanoylglycerol + PPi + H+  (cytosol)
   Genes: MBF1130943.1

118. lactate oxidation (rxn08792_c0), EC 1.1.2.3
   L-Lactate + Ubiquinone-8 → Ubiquinol-8 + Pyruvate  (cytosol)
   Genes: MBF1131601.1

119. UTP:pyruvate 2-O-phosphotransferase (rxn00460_c0), EC 2.7.1.40
   UTP + Pyruvate → UDP + Phosphoenolpyruvate + H+  (cytosol)
   Genes: MBF1131684.1

120. pyruvate ferredoxin oxidoreductase (rxn05938_c0), EC 1.2.7.1
   Reducedferredoxin + CO2 + Acetyl-CoA + H+ ⇌ Oxidizedferredoxin + CoA + Pyruvate  (cytosol)
   Genes: MBF1131992.1 or MBF1131449.1

121. CTP:pyruvate 2-O-phosphotransferase (rxn00411_c0), EC 2.7.1.40
   Pyruvate + CTP → Phosphoenolpyruvate + H+ + CDP  (cytosol)
   Genes: MBF1131684.1

122. pyruvate carboxylase (rxn11274_c0)
   H2O + ATP + CO2 + Pyruvate → ADP + Phosphate + Oxaloacetate + 2 H+  (cytosol)

123. citrate oxaloacetate-lyase (forming acetate from the pro-S carboxymethyl group of citrate) (rxn00265_c0), EC 4.1.3.6
   Citrate ⇌ Acetate + Oxaloacetate  (cytosol)
   Genes: MBF1130968.1 or MBF1130969.1 or MBF1130970.1

124. anteisopentadecanoyl-lipoteichoic acid synthesis (n=24), linked, N-acetylglucosamine substituted (rxn10314_c0), EC 2.7.8.-
   Anteisopentadecanoyllipoteichoic acid (n=24), linked, unsubstituted + 24 UDP-N-acetylglucosamine ⇌ Anteisopentadecanoyllipoteichoic acid (n=24), linked, N-acetyl-D-glucosamine + 24 UDP  (cytosol)
   Genes: MBF1130749.1

125. guanylate kinase (GMP:dATP) (rxn09562_c0)
   H+ + dATP + GMP ⇌ GDP + dADP  (cytosol)
   Genes: MBF1130985.1

126. 6-methyl-3-hydroxy-octanoyl-ACP hydro-lyase (rxn05365_c0), EC 4.2.1.0
   6-methyl-3-hydroxy-octanoyl-ACP ⇌ 6-methyl-trans-oct-2-enoyl-ACP + H2O  (cytosol)
   Genes: MBF1131508.1

127. RNA transcription (rxn13784_c0)
   → RNA transcription  (cytosol)
   Genes: (MBF1131925.1 or MBF1131926.1) and MBF1131398.1 and MBF1130522.1 and MBF1130560.1 and MBF1130791.1 and (MBF1131925.1 or MBF1131926.1) and MBF1130935.1

128. murein D,D-carboxypeptidase (murein5p4p) (periplasm) (rxn08893_c0), EC 3.4.16.4
   two linked disacharide pentapeptide and tetrapeptide murein units (uncrosslinked, middle of chain) + H2O ⇌ D-Alanine + two linked disacharide tetrapeptide murein units (uncrosslinked, middle of chain)  (cytosol)
   Genes: MBF1131608.1 or MBF1130460.1 or MBF1131358.1

129. myristoyl-lipoteichoic acid synthesis (n=24), unlinked, D-alanine substituted (rxn10317_c0)
   24 D-Alanine + Myristoyllipoteichoic acid (n=24), linked, unsubstituted + 24 ATP → Myristoyllipoteichoic acid (n=24), linked, D-alanine substituted + 24 PPi + 24 AMP + 50 H+  (cytosol)
   Genes: MBF1131025.1

130. isopentadecanoyl-lipoteichoic acid synthesis (n=24), unlinked, D-alanine substituted (rxn10322_c0)
   Isopentadecanoyllipoteichoic acid (n=24), linked, unsubstituted + 24 ATP + 24 D-Alanine → Isopentadecanoyllipoteichoic acid (n=24), linked, D-alanine substituted + 24 PPi + 24 AMP + 48 H+  (cytosol)
   Genes: MBF1131025.1

131. isotetradecanoyl-lipoteichoic acid synthesis (n=24), unlinked, D-alanine substituted (rxn10321_c0)
   Isotetradecanoyllipoteichoic acid (n=24), linked, unsubstituted + 24 ATP + 24 D-Alanine → Isotetradecanoyllipoteichoic acid (n=24), linked, D-alanine substituted + 24 PPi + 24 AMP + 48 H+  (cytosol)
   Genes: MBF1131025.1

132. UDP-N-acetylmuramoyl-L-alanyl-D-gamma-glutamyl-meso-2,6-diaminopimelate-D-alanine L,D-carboxypeptidase (rxn09359_c0)
   UDP-N-acetylmuramoyl-L-alanyl-D-gamma-glutamyl-meso-2,6-diaminopimelate-D-alanine + H2O ⇌ UDP-N-acetylmuramoyl-L-alanyl-D-gamma-glutamyl-meso-2-6-diaminopimelate + D-Alanine  (cytosol)
   Genes: MBF1130710.1 or MBF1130736.1

133. palmitoyl-lipoteichoic acid synthesis (n=24), unlinked, D-alanine substituted (rxn10316_c0)
   24 ATP + 24 D-Alanine + Palmitoyllipoteichoic acid (n=24), linked, unsubstituted → Palmitoyllipoteichoic acid (n=24), linked, D-alanine substituted + 24 PPi + 24 AMP + 48 H+  (cytosol)
   Genes: MBF1131025.1

134. isohexadecanoyl-lipoteichoic acid synthesis (n=24), unlinked, D-alanine substituted (rxn10324_c0)
   Isohexadecanoyllipoteichoic acid (n=24), linked, unsubstituted + 24 ATP + 24 D-Alanine → Isohexadecanoyllipoteichoic acid (n=24), linked, D-alanine substituted + 24 PPi + 24 AMP + 48 H+  (cytosol)
   Genes: MBF1131025.1

135. anteisopentadecanoyl-lipoteichoic acid synthesis (n=24), unlinked, D-alanine substituted (rxn10323_c0)
   24 ATP + 24 D-Alanine + Anteisopentadecanoyllipoteichoic acid (n=24), linked, unsubstituted → Anteisopentadecanoyllipoteichoic acid (n=24), linked, D-alanine substituted + 24 PPi + 24 AMP + 47 H+  (cytosol)
   Genes: MBF1131025.1

136. D-alanine-poly(phosphoribitol) ligase (rxn10191_c0), EC 6.1.1.13
   Prenol-45n teichoic acid + 45 ATP + 45 D-Alanine → Prenol-45n teichoic acid-alanine substituted + 45 PPi + 45 AMP + 90 H+  (cytosol)
   Genes: MBF1131027.1 and MBF1131025.1 and MBF1131028.1

137. isoheptadecanoyl-lipoteichoic acid synthesis (n=24), unlinked, D-alanine substituted (rxn10319_c0)
   Isoheptadecanoyllipoteichoic acid (n=24), linked, unsubstituted + 24 ATP + 24 D-Alanine → Isoheptadecanoyllipoteichoic acid (n=24), linked, D-alanine substituted + 24 PPi + 24 AMP + 48 H+  (cytosol)
   Genes: MBF1131025.1

138. murein D,D-carboxypeptidase (murein5px4p) (periplasm) (rxn08890_c0), EC 3.4.16.4
   two disacharide linked murein units, pentapeptide crosslinked tetrapeptide (A2pm->D-ala) (middle of chain) + H2O ⇌ D-Alanine + two disacharide linked murein units, tetrapeptide corsslinked tetrapeptide (A2pm->D-ala) (middle of chain)  (cytosol)
   Genes: MBF1131608.1 or MBF1130460.1 or MBF1131358.1

139. anteisoheptadecanoyl-lipoteichoic acid synthesis (n=24), unlinked, D-alanine substituted (rxn10320_c0)
   Anteisoheptadecanoyllipoteichoic acid (n=24), linked, unsubstituted + 24 ATP + 24 D-Alanine → Anteisoheptadecanoyllipoteichoic acid (n=24), linked, D-alanine substituted + 24 PPi + 24 AMP + 48 H+  (cytosol)
   Genes: MBF1131025.1

140. murein D,D-endopeptidase (murein4px4p) (periplasm) (rxn08895_c0)
   two disacharide linked murein units, tetrapeptide corsslinked tetrapeptide (A2pm->D-ala) (middle of chain) + H2O ⇌ two linked disacharide tetrapeptide murein units (uncrosslinked, middle of chain)  (cytosol)
   Genes: MBF1131608.1 or MBF1130460.1 or MBF1131358.1

141. 3-hydroxyacyl-[acyl-carrier-protein] dehydratase (n-C18:1) (rxn07980_c0), EC 4.2.1.61
   (R)-3-hydroxy-cis-vacc-11-enoyl-[acyl-carrier protein] ⇌ trans-3-cis-11-vacceoyl-[acyl-carrier protein] + H2O  (cytosol)
   Genes: MBF1131508.1

142. CDP-diacylglycerol synthetase (n-C12:0) (rxn08306_c0), EC 2.7.7.41
   1,2-didodecanoyl-sn-glycerol 3-phosphate + CTP → CDP-1,2-didodecanoylglycerol + PPi + H+  (cytosol)
   Genes: MBF1130943.1

143. aldehyde dehydrogenase (aminoacetaldehyde, NAD) (rxn05735_c0)
   Aminoacetaldehyde + H2O + NAD → NADH + Glycine + 2 H+  (cytosol)
   Genes: MBF1130916.1

144. aminopeptidase (rxn12643_c0), EC 3.4.13.18
   Ala-Leu + H2O → L-Leucine + L-Alanine  (cytosol)
   Genes: MBF1130649.1 or MBF1130785.1 or MBF1130754.1

145. FACOAL170(anteiso) (rxn05251_c0), EC 6.2.1.3
   fa12 + ATP + CoA → fa12coa + PPi + AMP  (cytosol)
   Genes: MBF1130474.1 or MBF1131230.1

146. Protein biosynthesis (rxn13782_c0)
   → Protein biosynthesis  (cytosol)
   Genes: (MBF1130623.1 and MBF1131228.1 and MBF1131070.1 and MBF1131417.1 and MBF1131945.1 and MBF1131931.1 and MBF1130766.1 and MBF1130575.1 and MBF1130781.1 and MBF1130779.1 and MBF1130982.1 and MBF1131537.1 and MBF1130776.1 and MBF1131737.1 and MBF1131311.1 and MBF1130788.1 and MBF1131150.1 and MBF1130622.1 and MBF1130770.1 and MBF1130639.1 and MBF1131738.1 and MBF1130767.1 and MBF1130762.1 and MBF1131151.1 and MBF1130763.1 and MBF1130516.1 and MBF1131231.1 and MBF1130901.1 and MBF1130773.1 and MBF1131399.1 and MBF1131388.1 and MBF1130473.1 and MBF1130765.1 and MBF1130775.1 and MBF1130464.1 and MBF1130782.1 and MBF1130505.1 and MBF1130764.1 and MBF1130618.1 and MBF1131936.1 and MBF1130584.1 and MBF1130769.1 and MBF1131967.1 and MBF1131593.1 and MBF1130772.1 and MBF1131003.1 and MBF1131932.1 and MBF1130778.1 and MBF1131254.1 and MBF1130777.1 and MBF1131415.1 and MBF1130787.1 and MBF1131923.1 and MBF1130898.1 and MBF1130462.1 and MBF1130780.1 and MBF1130792.1 and MBF1130790.1 and MBF1130425.1 and MBF1131249.1 and MBF1130647.1 and MBF1131924.1 and MBF1130897.1 and MBF1130789.1 and MBF1130768.1 and MBF1131128.1 and MBF1130771.1 and MBF1130574.1 and MBF1130774.1) or MBF1131930.1 or MBF1131068.1 or MBF1131933.1

147. fumarate reductase (rxn08528_c0), EC 1.3.99.1
   2-Demethylmenaquinol 8 + Fumarate ⇌ 2-Demethylmenaquinone 8 + Succinate  (cytosol)
   Genes: MBF1130991.1 or MBF1131468.1

148. fumarate reductase (rxn08527_c0), EC 1.3.99.1
   Menaquinol 8 + Fumarate ⇌ Menaquinone 8 + Succinate  (cytosol)
   Genes: MBF1130991.1 or MBF1131468.1

149. L-Lactate dehydrogenase (menaquinone) (rxn08793_c0), EC 1.1.2.3
   L-Lactate + Menaquinone 8 → Pyruvate + Menaquinol 8  (cytosol)
   Genes: MBF1131601.1

150. S-adenosylmethione:2-demethylmenaquinone methyltransferase (rxn10094_c0)
   S-Adenosyl-L-methionine + 2-Demethylmenaquinone 8 → S-Adenosyl-homocysteine + H+ + Menaquinone 8  (cytosol)

151. aldehyde dehydrogenase (glyoxylate, NAD) (rxn05734_c0)
   Glyoxalate + H2O + NAD ⇌ Oxalate + NADH + 2 H+  (cytosol)
   Genes: MBF1130916.1

152. CDP-diacylglycerol synthetase (n-C16:1) (rxn08310_c0), EC 2.7.7.41
   1,2-dihexadec-9-enoyl-sn-glycerol 3-phosphate + CTP → CDP-1,2-dihexadec-9-enoylglycerol + PPi + H+  (cytosol)
   Genes: MBF1130943.1

153. anteisopentadecanoyl-phosphatidate cytidylyltransferase (rxn10224_c0), EC 2.7.7.41
   1,2-dianteisopentadecanoyl-sn-glycerol 3-phosphate + CTP → PPi + H+ + CDP-1,2-dianteisopentadecanoylglycerol  (cytosol)
   Genes: MBF1130943.1

154. N-Acetyl-D-glucosamine(anhydrous)N-Acetylmuramyl-tripeptide amidase (rxn08073_c0)
   N-Acetyl-D-glucosamine(anhydrous)N-Acetylmuramyl-tripeptide + H2O ⇌ L-alanine-D-glutamate-meso-2,6-diaminoheptanedioate + N-Acetyl-D-glucosamine(anhydrous)N-Acetylmuramic acid  (cytosol)
   Genes: MBF1130830.1 or MBF1130742.1 or MBF1131869.1

155. anhydrous-N-Acetylmuramyl-tripeptide amidase (rxn08123_c0)
   1,6-anhydrous-N-Acetylmuramyl-tripeptide + H2O ⇌ 1,6-anhydrous-N-Acetylmuramate + L-alanine-D-glutamate-meso-2,6-diaminoheptanedioate  (cytosol)
   Genes: MBF1130830.1 or MBF1130742.1 or MBF1131869.1

156. anhydrous-N-Acetylmuramyl-tetrapeptide amidase (rxn08124_c0)
   1,6-anhydrous-N-Acetylmuramyl-tetrapeptide + H2O ⇌ L-alanine-D-glutamate-meso-2,6-diaminoheptanedioate-D-alanine + 1,6-anhydrous-N-Acetylmuramate  (cytosol)
   Genes: MBF1130830.1 or MBF1130742.1 or MBF1131869.1

157. N-Acetyl-D-glucosamine(anhydrous)N-Acetylmuramyl-tetrapeptide amidase (rxn08076_c0)
   N-Acetyl-D-glucosamine(anhydrous)N-Acetylmuramyl-tetrapeptide + H2O ⇌ L-alanine-D-glutamate-meso-2,6-diaminoheptanedioate-D-alanine + N-Acetyl-D-glucosamine(anhydrous)N-Acetylmuramic acid  (cytosol)
   Genes: MBF1130830.1 or MBF1130742.1 or MBF1131869.1

158. Lysophospholipase L2 (2-acylglycerophosphoglycerol, n-C14:1) (rxn08847_c0), EC 3.1.1.5
   2-Acyl-sn-glycero-3-phosphoglycerol tetradec-7-enoyl + H2O → H+ + Glycerophosphoglycerol + tetradecenoate  (cytosol)
   Genes: MBF1130992.1 or MBF1131479.1

159. NADH:hydrogen-peroxide oxidoreductase (rxn00066_c0), EC 1.11.1.1
   NADH + H2O2 + H+ → 2 H2O + NAD  (cytosol)
   Genes: MBF1130794.1

160. 1-octadec-7-enoyl-sn-glycerol 3-phosphate O-acyltransferase (n-C18:1) (rxn08089_c0), EC 2.3.1.51
   Octadecenoyl-ACP + H+ + 1-octadec-11-enoyl-sn-glycerol 3-phosphate → 1,2-dioctadec-11-enoyl-sn-glycerol 3-phosphate + ACP  (cytosol)
   Genes: MBF1131408.1

161. CDP-diacylglycerol synthetase (n-C18:1) (rxn08312_c0), EC 2.7.7.41
   CTP + 1,2-dioctadec-11-enoyl-sn-glycerol 3-phosphate → PPi + H+ + CDP-1,2-dioctadec-11-enoylglycerol  (cytosol)
   Genes: MBF1130943.1

162. 13-methyl-3-hydroxy-tetra-decanoyl-ACP hydro-lyase (rxn05402_c0), EC 4.2.1.0
   13-methyl-3-hydroxy-tetra-decanoyl-ACP ⇌ 13-methyl-trans-tetra-dec-2-enoyl-ACP + H2O  (cytosol)
   Genes: MBF1131508.1

163. anteisoheptadecanoyl-phosphatidate cytidylyltransferase (rxn10221_c0), EC 2.7.7.41
   1,2-dianteisoheptadecanoyl-sn-glycerol 3-phosphate + CTP → CDP-1,2-dianteisoheptadecanoylglycerol + PPi + H+  (cytosol)
   Genes: MBF1130943.1

164. 3-hydroxyacyl-[acyl-carrier-protein] dehydratase (n-C18:0) (rxn07979_c0), EC 4.2.1.61
   R-3-Hydroxyoctadecanoyl-acyl-carrierprotein- ⇌ trans-octadec-2-enoyl-[acyl-carrier protein] + H2O  (cytosol)
   Genes: MBF1131508.1

165. 3-Oxooctodecanoyl-ACP:malonyl-[acyl-carrier-protein] C-acyltransferase (decarboxylating) (rxn05460_c0), EC 2.3.1.0
   hexadecanoyl-acp + Malonyl-acyl-carrierprotein- → CO2 + ACP + 3-Oxooctodecanoyl-ACP  (cytosol)
   Genes: MBF1131507.1

166. 3-Hydroxyoctodecanoyl-ACP:NADP+ oxidoreductase (rxn05461_c0), EC 1.1.1.0
   3-Oxooctodecanoyl-ACP + NADPH + H+ ⇌ 3-Hydroxyoctodecanoyl-ACP + NADP  (cytosol)
   Genes: MBF1131506.1

167. trans-Octodec-2-enoyl-ACP hydro-lyase (rxn05462_c0), EC 4.2.1.0
   3-Hydroxyoctodecanoyl-ACP ⇌ trans-Octodec-2-enoyl-ACP + H2O  (cytosol)
   Genes: MBF1131508.1

168. isopentadecanoyl-lipoteichoic acid synthesis (n=24), linked, N-acetylglucosamine substituted (rxn10313_c0), EC 2.7.8.-
   24 UDP-N-acetylglucosamine + Isopentadecanoyllipoteichoic acid (n=24), linked, unsubstituted ⇌ Isopentadecanoyllipoteichoic acid (n=24), linked, N-acetyl-D-glucosamine + 24 UDP  (cytosol)
   Genes: MBF1130749.1

169. 9-methyl-3-hydroxy-decanoyl-ACP hydro-lyase (rxn05394_c0), EC 4.2.1.0
   9-methyl-3-hydroxy-decanoyl-ACP ⇌ 9-methyl-trans-dec-2-enoyl-ACP + H2O  (cytosol)
   Genes: MBF1131508.1

170. Lysophospholipase L2 (2-acylglycerophosphoethanolamine, n-C14:1) (rxn08840_c0), EC 3.1.1.5
   2-Acyl-sn-glycero-3-phosphoethanolamine tetradec-7-enoyl + H2O → H+ + Glycerophosphoethanolamine + tetradecenoate  (cytosol)
   Genes: MBF1130992.1 or MBF1131479.1

171. FACOAL140(ISO) (rxn05247_c0), EC 6.2.1.3
   fa1 + ATP + CoA → fa1coa + PPi + AMP  (cytosol)
   Genes: MBF1130474.1 or MBF1131230.1

172. CDP-diacylglycerol synthetase (n-C16:0) (rxn08309_c0), EC 2.7.7.41
   1,2-dihexadecanoyl-sn-glycerol 3-phosphate + CTP → PPi + H+ + CDP-1,2-dihexadecanoylglycerol  (cytosol)
   Genes: MBF1130943.1

173. PPTT (rxn03892_c0), EC 2.5.1.-, 2.5.1.33
   Isopentenyldiphosphate + pendp → PPi + H+ + all-trans-Hexaprenyl diphosphate  (cytosol)
   Genes: MBF1131114.1

174. trans-hexaprenyltranstransferase (rxn03891_c0), EC 2.5.1.-, 2.5.1.30
   Isopentenyldiphosphate + all-trans-Hexaprenyl diphosphate → all-trans-Heptaprenyl diphosphate + PPi + H+  (cytosol)
   Genes: MBF1131114.1

175. rxn12008 (rxn12008_c0), EC 2.5.1.-
   Isopentenyldiphosphate + all-trans-Heptaprenyl diphosphate → Farnesylfarnesylgeraniol + PPi + H+  (cytosol)

176. FACOAL170(ISO) (rxn05252_c0), EC 6.2.1.3
   fa11 + ATP + CoA → fa11coa + PPi + AMP  (cytosol)
   Genes: MBF1130474.1 or MBF1131230.1

177. Lysophospholipase L1 (2-acylglycerophosphoethanolamine, n-C18:0) (periplasm) (rxn08808_c0), EC 3.1.1.5
   H2O + H+ + L-2-Lysophosphatidylethanolamine → Glycerophosphoethanolamine + ocdca  (cytosol)
   Genes: MBF1130992.1 or MBF1131479.1

178. FACOAL150(ISO) (rxn05249_c0), EC 6.2.1.3
   fa3 + ATP + CoA → fa3coa + PPi + AMP  (cytosol)
   Genes: MBF1130474.1 or MBF1131230.1

179. isopentadecanoyl-phosphatidate cytidylyltransferase (rxn10223_c0), EC 2.7.7.41
   1,2-diisopentadecanoyl-sn-glycerol 3-phosphate + CTP → PPi + H+ + CDP-1,2-diisopentadecanoylglycerol  (cytosol)
   Genes: MBF1130943.1

180. Dihydrolipoamide:NAD+ oxidoreductase (rxn01241_c0), EC 1.8.1.4
   Dihydrolipoamide + NAD ⇌ Lipoamide + NADH + H+  (cytosol)
   Genes: MBF1131864.1 or MBF1131863.1

181. isohexadecanoyl-lipoteichoic acid synthesis (n=24), linked, N-acetylglucosamine substituted (rxn10315_c0), EC 2.7.8.-
   24 UDP-N-acetylglucosamine + Isohexadecanoyllipoteichoic acid (n=24), linked, unsubstituted ⇌ Isohexadecanoyllipoteichoic acid (n=24), linked, N-acetyl-D-glucosamine + 24 UDP  (cytosol)
   Genes: MBF1130749.1

182. Lysophospholipase L2 (2-acylglycerophosphotidate, n-C14:1) (rxn08819_c0), EC 3.1.1.5
   2-tetradec-7-enoyl-sn-glycerol 3-phosphate + H2O → 2 H+ + Glycerol-3-phosphate + tetradecenoate  (cytosol)
   Genes: MBF1130992.1 or MBF1131479.1

183. murein D,D-endopeptidase (murein4px4px4p) (periplasm) (rxn08898_c0)
   three disacharide linked murein units (tetrapeptide crosslinked tetrapeptide (A2pm->D-ala) & tetrapeptide corsslinked tetrapeptide (A2pm->D-ala)) (middle of chain) + H2O ⇌ three disacharide linked murein units (tetrapeptide crosslinked tetrapeptide (A2pm->D-ala), one uncrosslinked tetrapaptide) (middle of chain)  (cytosol)
   Genes: MBF1131608.1 or MBF1130460.1 or MBF1131358.1

184. 3-hydroxyacyl-[acyl-carrier-protein] dehydratase (n-C14:1) (rxn07977_c0), EC 4.2.1.61
   (R)-3-hydroxy-cis-myristol-7-eoyl-[acyl-carrier protein] ⇌ trans-3-cis-7-myristoleoyl-[acyl-carrier protein] + H2O  (cytosol)
   Genes: MBF1131508.1

185. myristoyl-lipoteichoic acid synthesis (n=24), linked, N-acetylglucosamine substituted (rxn10308_c0), EC 2.7.8.-
   24 UDP-N-acetylglucosamine + Myristoyllipoteichoic acid (n=24), linked, unsubstituted ⇌ Myristoyllipoteichoic acid (n=24), linked, N-acetyl-D-glucosamine + 24 UDP  (cytosol)
   Genes: MBF1130749.1

186. 4-amino-2-methyl-5-phosphomethylpyrimidine synthetase (rxn08131_c0)
   H2O + NAD + AIR ⇌ NADH + 2 Formate + 4 H+ + 4-Amino-5-phosphomethyl-2-methylpyrimidine  (cytosol)
   Genes: MBF1131549.1

187. isoheptadecanoyl-phosphatidate cytidylyltransferase (rxn10220_c0), EC 2.7.7.41
   1,2-diisoheptadecanoyl-sn-glycerol 3-phosphate + CTP → PPi + H+ + CDP-1,2-diisoheptadecanoylglycerol  (cytosol)
   Genes: MBF1130943.1

188. isotetradecanoyl-lipoteichoic acid synthesis (n=24), linked, N-acetylglucosamine substituted (rxn10312_c0), EC 2.7.8.-
   24 UDP-N-acetylglucosamine + Isotetradecanoyllipoteichoic acid (n=24), linked, unsubstituted ⇌ Isotetradecanoyllipoteichoic acid (n=24), linked, N-acetyl-D-glucosamine + 24 UDP  (cytosol)
   Genes: MBF1130749.1

189. Nucleoside triphosphate pyrophosphorylase (dttp) (rxn09014_c0), EC 3.6.1.-
   H2O + TTP → PPi + 2 H+ + dTMP  (cytosol)
   Genes: MBF1131674.1

190. rxn42230_c0, EC 2.5.1.17
   Reduced-Flavoproteins + 2 Cbi(II) + 2 ATP ⇌ Oxidized-Flavoproteins + 3 H+ + 2 Triphosphate + 2 Adenosyl cobinamide  (cytosol)
   Genes: MBF1131433.1

191. adenylate kinase (Inorganic triphosphate) (rxn10052_c0)
   AMP + Triphosphate ⇌ ADP + PPi  (cytosol)
   Genes: MBF1130784.1

192. rxn04132 (rxn04132_c0)
   5-Hydroxyisourate + H2O → CO2 + H+ + (R)-Allantoin  (cytosol)

193. rxn04133 (rxn04133_c0)
   H2O + 5-Hydroxyisourate → CO2 + H+ + Allantoin  (cytosol)

194. RXN-13329 (rxn23589_c0)
   NH3 + Glyoxalate → H2O + Iminoglycine  (cytosol)

195. O-Succinylbenzoyl-CoA 1,4-dihydroxy-2-naphthoate-lyase (rxn02898_c0), EC 4.1.3.36
   Succinylbenzoyl-CoA → CoA + 1-4-Dihydroxy-2-naphthoate  (cytosol)

196. biotin synthase (rxn00796_c0)
   2 S + Dethiobiotin → H+ + BIOT + H2S  (cytosol)

197. NCAIR synthetase and NCAIR mutase (rxn05229_c0)
   ATP + H2CO3 + AIR → ADP + Phosphate + H+ + 5'-Phosphoribosyl-4-carboxy-5-aminoimidazole  (cytosol)

198. diacylglycerol kinase (n-C18:0) (rxn08299_c0), EC 2.7.1.107
   ATP + 1,2-Diacyl-sn-glycerol dioctadecanoyl → ADP + 1,2-dioctadecanoyl-sn-glycerol 3-phosphate  (cytosol)

199. CDP-diacylglycerol synthetase (n-C18:0) (rxn08311_c0), EC 2.7.7.41
   1,2-dioctadecanoyl-sn-glycerol 3-phosphate + CTP → CDP-1,2-dioctadecanoylglycerol + PPi + H+  (cytosol)
   Genes: MBF1130943.1

200. Adenosine 3',5'-bisphosphate 3'-phosphohydrolase (rxn00137_c0), EC 3.1.3.7
   H2O + Adenosine 3-5-bisphosphate → Phosphate + AMP  (cytosol)

201. D-glucose-6-phosphate aldose-ketose-isomerase (rxn00558_c0), EC 5.3.1.9
   D-glucose-6-phosphate → D-fructose-6-phosphate  (cytosol)

202. CDP-glycerol:poly(glycerophosphate) glycerophosphotransferase (rxn10192_c0), EC 2.7.8.12
   45 CDPglycerol + N-Acetyl-beta-D-mannosaminyl-1,4-N-acetyl-D- glucosaminyldiphosphoundecaprenol → 45 CMP + 45 H+ + Prenol-45n teichoic acid  (cytosol)

203. CYSTATHIONASE-RXN (rxn19346_c0)
   H2O + (2R)-2-azaniumyl-4-{[(2R)-2-azaniumyl-2-carboxylatoethyl]sulfanyl}butanoate → L-Cysteine + L-Homoserine  (cytosol)

204. 4-amino-2-methyl-5-phosphomethylpyrimidine synthetase (rxn10095_c0)
   H2O + AIR → 2 Formate + 4 H+ + 4-Amino-5-phosphomethyl-2-methylpyrimidine  (cytosol)

205. RXN-7678 (rxn30917_c0)
   NADP + Chlorophyll b → NADPH + O2 + 7(1)-Hydroxychlorophyll a  (cytosol)

206. O3-acetyl-L-serine:thiosulfate 2-amino-2-carboxyethyltransferase (reducing, L-cysteine-forming) (rxn05733_c0), EC 2.5.1.47, 2.5.1.49
   H2S2O3 + O-Acetyl-L-serine + trdrd → Acetate + Sulfite + H+ + L-Cysteine + trdox  (cytosol)
   Genes: MBF1130746.1

207. rxn00625 (rxn00625_c0)
   S + Sulfite → H2S2O3  (cytosol)

208. peptide-methionine:thioredoxin-disulfide S-oxidoreductase (rxn07438_c0), EC 1.8.4.12
   Peptide-L-methionine + H2O + trdox ⇌ Peptide-L-methionine (R)-S-oxide + trdrd  (cytosol)
   Genes: MBF1131018.1

209. biotin-carboxyl-carrier-protein:carbon-dioxide ligase (ADP-forming) (rxn06672_c0), EC 6.3.4.14
   H2CO3 + Holo-[carboxylase] + ATP → Carboxybiotin-carboxyl-carrier protein + ADP + Phosphate + H+  (cytosol)
   Genes: MBF1131499.1 and MBF1131337.1 and MBF1131500.1

210. Acetyl-CoA:carbon-dioxide ligase (ADP-forming) (rxn06673_c0), EC 6.4.1.2
   Acetyl-CoA + Carboxybiotin-carboxyl-carrier protein → Malonyl-CoA + Holo-[carboxylase]  (cytosol)
   Genes: MBF1131501.1